Pathway: Biosynthesis of cofactors - Alteromonas stellipolaris LMG 21856 (part 2 of 2)
KEGG pathway asp01240
Organism: Alteromonas stellipolaris LMG 21856 (Prokaryotes > Bacteria > other Gammaproteobacteria > Alteromonas)
Genes are placed on KEGG's reference pathway by orthology. The organism may not use every step.

## Lipoic acid biosynthesis, plants and bacteria, octanoyl-ACP => dihydrolipoyl-E2/H (module M00881, complete in this genome)
1) Octanoyl-[acp] => [Lipoyl-carrier protein E2]-N6-octanoyl-L-lysine. Octanoyl-[acp] + Lipoyl-carrier protein E2 <=> [Lipoyl-carrier protein E2]-N6-octanoyl-L-lysine + Acyl-carrier protein (R12427, EC 2.3.1.181). Catalysed by lipoyl(octanoyl) transferase: AOR13_1772.
2) [Lipoyl-carrier protein E2]-N6-octanoyl-L-lysine => Enzyme N6-(dihydrolipoyl)lysine. [Lipoyl-carrier protein E2]-N6-octanoyl-L-lysine + [Fe-S] cluster scaffold protein carrying a [4Fe-4S]2+ cluster + 2 S-Adenosyl-L-methionine + 2 Reduced [2Fe-2S] ferredoxin + 8 H+ <=> Enzyme N6-(dihydrolipoyl)lysine + [Fe-S] cluster scaffold protein + 2 Hydrogen sulfide + 4 Fe2+ + 2 L-Methionine + 2 5'-Deoxyadenosine + 2 Oxidized [2Fe-2S] ferredoxin (R12423, EC 2.8.1.8). Catalysed by lipoyl synthase: AOR13_1773.
3) From the substrate of step 1: Octanoyl-[acp] => [Glycine cleavage system H]-N6-octanoyl-L-lysine. Octanoyl-[acp] + Glycine cleavage system H <=> [Glycine cleavage system H]-N6-octanoyl-L-lysine + Acyl-carrier protein (R12428, EC 2.3.1.181). Catalysed by lipoyl(octanoyl) transferase: AOR13_1772.
4) [Glycine cleavage system H]-N6-octanoyl-L-lysine => Dihydrolipoylprotein. [Glycine cleavage system H]-N6-octanoyl-L-lysine + [Fe-S] cluster scaffold protein carrying a [4Fe-4S]2+ cluster + 2 S-Adenosyl-L-methionine + 2 Reduced [2Fe-2S] ferredoxin + 8 H+ <=> Dihydrolipoylprotein + [Fe-S] cluster scaffold protein + 2 Hydrogen sulfide + 4 Fe2+ + 2 L-Methionine + 2 5'-Deoxyadenosine + 2 Oxidized [2Fe-2S] ferredoxin (R12424, EC 2.8.1.8). Catalysed by lipoyl synthase: AOR13_1773.

## Glutathione biosynthesis, glutamate => glutathione (module M00118, complete in this genome)
1) L-Glutamate => gamma-L-Glutamyl-L-cysteine. ATP + L-Glutamate + L-Cysteine <=> ADP + Orthophosphate + gamma-L-Glutamyl-L-cysteine (R00894, EC 6.3.2.2). Catalysed by glutamate---cysteine ligase: AOR13_2351.
2) gamma-L-Glutamyl-L-cysteine => Glutathione. ATP + gamma-L-Glutamyl-L-cysteine + Glycine <=> ADP + Orthophosphate + Glutathione (R00497, EC 6.3.2.3). Catalysed by glutathione synthase: AOR13_399.

## Pimeloyl-ACP biosynthesis, BioC-BioH pathway, malonyl-ACP => pimeloyl-ACP (module M00572, partly present)
1) Malonyl-[acyl-carrier protein] => Malonyl-[acp] methyl ester. S-Adenosyl-L-methionine + Malonyl-[acyl-carrier protein] <=> S-Adenosyl-L-homocysteine + Malonyl-[acp] methyl ester (R09543, EC 2.1.1.197). Catalysed by malonyl-CoA O-methyltransferase: AOR13_2162.
2) Malonyl-[acp] methyl ester => 3-Ketoglutaryl-[acp] methyl ester. Malonyl-[acp] methyl ester + Malonyl-[acyl-carrier protein] <=> 3-Ketoglutaryl-[acp] methyl ester + CO2 + Acyl-carrier protein (R10115, EC 2.3.1.179, 2.3.1.41). Catalysed by 3-oxoacyl-[acyl-carrier-protein] synthase I: AOR13_1027; 3-oxoacyl-[acyl-carrier-protein] synthase II: AOR13_1851.
3) 3-Ketoglutaryl-[acp] methyl ester => 3-Hydroxyglutaryl-[acp] methyl ester. 3-Ketoglutaryl-[acp] methyl ester + NADPH + H+ <=> 3-Hydroxyglutaryl-[acp] methyl ester + NADP+ (R10116, EC 1.1.1.100). Catalysed by 3-oxoacyl-[acyl-carrier protein] reductase: AOR13_173, AOR13_1822, AOR13_1853, AOR13_2474, AOR13_673.
4) 3-Hydroxyglutaryl-[acp] methyl ester => Enoylglutaryl-[acp] methyl ester. 3-Hydroxyglutaryl-[acp] methyl ester <=> Enoylglutaryl-[acp] methyl ester + H2O (R10117, EC 4.2.1.59). Catalysed by 3-hydroxyacyl-[acyl-carrier-protein] dehydratase: AOR13_2537.
5) Enoylglutaryl-[acp] methyl ester => Glutaryl-[acp] methyl ester. Reaction R10118. No gene is listed for this step.
6) Glutaryl-[acp] methyl ester => 3-Ketopimeloyl-[acp] methyl ester. Glutaryl-[acp] methyl ester + Malonyl-[acyl-carrier protein] <=> 3-Ketopimeloyl-[acp] methyl ester + CO2 + Acyl-carrier protein (R10119, EC 2.3.1.179, 2.3.1.41). Catalysed by 3-oxoacyl-[acyl-carrier-protein] synthase I: AOR13_1027; 3-oxoacyl-[acyl-carrier-protein] synthase II: AOR13_1851.
7) 3-Ketopimeloyl-[acp] methyl ester => 3-Hydroxypimeloyl-[acp] methyl ester. 3-Ketopimeloyl-[acp] methyl ester + NADPH + H+ <=> 3-Hydroxypimeloyl-[acp] methyl ester + NADP+ (R10120, EC 1.1.1.100). Catalysed by 3-oxoacyl-[acyl-carrier protein] reductase: AOR13_173, AOR13_1822, AOR13_1853, AOR13_2474, AOR13_673.
8) 3-Hydroxypimeloyl-[acp] methyl ester => Enoylpimeloyl-[acp] methyl ester. 3-Hydroxypimeloyl-[acp] methyl ester <=> Enoylpimeloyl-[acp] methyl ester + H2O (R10121, EC 4.2.1.59). Catalysed by 3-hydroxyacyl-[acyl-carrier-protein] dehydratase: AOR13_2537.
9) Enoylpimeloyl-[acp] methyl ester => Pimeloyl-[acyl-carrier protein] methyl ester. Reaction R10122. No gene is listed for this step.
10) Pimeloyl-[acyl-carrier protein] methyl ester => Pimeloyl-[acyl-carrier protein]. Pimeloyl-[acyl-carrier protein] methyl ester + H2O <=> Pimeloyl-[acyl-carrier protein] + Methanol (R09725, EC 3.1.1.85). Catalysed by pimeloyl-[acyl-carrier protein] methyl ester esterase: AOR13_3622.

## Thiamine biosynthesis, prokaryotes, AIR (+ DXP/tyrosine) => TMP/TPP (module M00127, partly present)
1) Sulfur-carrier protein => Adenylyl-[sulfur-carrier protein]. Sulfur-carrier protein + ATP <=> Adenylyl-[sulfur-carrier protein] + Diphosphate (R07459, EC 2.7.7.73). Catalysed by sulfur carrier protein ThiS adenylyltransferase: AOR13_3378.
2) Adenylyl-[sulfur-carrier protein] => Thiocarboxy-[sulfur-carrier protein]. Reaction R07461. No gene is listed for this step.
3) New starting compound: L-Tyrosine => Iminoglycine. L-Tyrosine + S-Adenosyl-L-methionine + Reduced acceptor <=> Iminoglycine + 4-Cresol + 5'-Deoxyadenosine + L-Methionine + Acceptor (R10246, EC 4.1.99.19). Catalysed by 2-iminoacetate synthase: AOR13_3381.
4) 1-Deoxy-D-xylulose 5-phosphate + Iminoglycine + Thiocarboxy-[sulfur-carrier protein] => 2-[(2R,5Z)-2-Carboxy-4-methylthiazol-5(2H)-ylidene]ethyl phosphate. 1-Deoxy-D-xylulose 5-phosphate + Iminoglycine + Thiocarboxy-[sulfur-carrier protein] <=> 2-[(2R,5Z)-2-Carboxy-4-methylthiazol-5(2H)-ylidene]ethyl phosphate + Sulfur-carrier protein + 2 H2O (R10247, EC 2.8.1.10). Catalysed by thiazole synthase: AOR13_3380.
5) 2-[(2R,5Z)-2-Carboxy-4-methylthiazol-5(2H)-ylidene]ethyl phosphate => 2-(2-Carboxy-4-methylthiazol-5-yl)ethyl phosphate. Reaction R09977. No gene is listed for this step.
6) New starting compound: Aminoimidazole ribotide => 4-Amino-2-methyl-5-(phosphooxymethyl)pyrimidine. Aminoimidazole ribotide + S-Adenosyl-L-methionine <=> 4-Amino-2-methyl-5-(phosphooxymethyl)pyrimidine + 5'-Deoxyadenosine + L-Methionine + Formate + CO (R03472, EC 4.1.99.17). Catalysed by phosphomethylpyrimidine synthase: AOR13_3376.
7) 4-Amino-2-methyl-5-(phosphooxymethyl)pyrimidine => 4-Amino-5-hydroxymethyl-2-methylpyrimidine diphosphate. ATP + 4-Amino-2-methyl-5-(phosphooxymethyl)pyrimidine <=> ADP + 4-Amino-5-hydroxymethyl-2-methylpyrimidine diphosphate (R04509, EC 2.7.4.7). Catalysed by hydroxymethylpyrimidine kinase / phosphomethylpyrimidine kinase / thiamine-phosphate diphosphorylase: AOR13_3377.
8) 4-Amino-5-hydroxymethyl-2-methylpyrimidine diphosphate + 2-(2-Carboxy-4-methylthiazol-5-yl)ethyl phosphate => Thiamin monophosphate. 4-Amino-5-hydroxymethyl-2-methylpyrimidine diphosphate + 2-(2-Carboxy-4-methylthiazol-5-yl)ethyl phosphate <=> Thiamin monophosphate + Diphosphate + CO2 (R10712, EC 2.5.1.3). Catalysed by hydroxymethylpyrimidine kinase / phosphomethylpyrimidine kinase / thiamine-phosphate diphosphorylase: AOR13_3377.
9) Thiamin monophosphate => Thiamin diphosphate. ATP + Thiamin monophosphate <=> ADP + Thiamin diphosphate (R00617, EC 2.7.4.16). Catalysed by thiamine-monophosphate kinase: AOR13_878.

## De novo pyrimidine biosynthesis, glutamine (+ PRPP) => UMP (module M00051, partly present)
1) L-Glutamine => Carbamoyl phosphate. 2 ATP + L-Glutamine + HCO3- + H2O <=> 2 ADP + Orthophosphate + L-Glutamate + Carbamoyl phosphate (R00575, EC 6.3.5.5). Catalysed by carbamoyl-phosphate synthase large subunit: AOR13_2084; carbamoyl-phosphate synthase small subunit: AOR13_2085.
2) Carbamoyl phosphate => N-Carbamoyl-L-aspartate. Carbamoyl phosphate + L-Aspartate <=> Orthophosphate + N-Carbamoyl-L-aspartate (R01397, EC 2.1.3.2). Catalysed by aspartate carbamoyltransferase catalytic subunit: AOR13_3125.
3) N-Carbamoyl-L-aspartate => (S)-Dihydroorotate. (S)-Dihydroorotate + H2O <=> N-Carbamoyl-L-aspartate (R01993, EC 3.5.2.3). Catalysed by dihydroorotase: AOR13_3894.
4) (S)-Dihydroorotate => Orotate. (S)-Dihydroorotate + Quinone <=> Orotate + Hydroquinone (R01868, EC 1.3.5.2). Catalysed by dihydroorotate dehydrogenase: AOR13_1515.
5) Orotate + 5-Phospho-alpha-D-ribose 1-diphosphate => Orotidine 5'-phosphate. Orotidine 5'-phosphate + Diphosphate <=> Orotate + 5-Phospho-alpha-D-ribose 1-diphosphate (R01870, EC 2.4.2.10). Catalysed by orotate phosphoribosyltransferase: AOR13_3562.
6) Orotidine 5'-phosphate => UMP. Orotidine 5'-phosphate <=> UMP + CO2 (R00965, EC 4.1.1.23). Catalysed by orotidine-5'-phosphate decarboxylase: AOR13_1603.

## Pantothenate biosynthesis, valine/L-aspartate => pantothenate (module M00119, partly present)
1) L-Valine <=> 3-Methyl-2-oxobutanoic acid. L-Valine + 2-Oxoglutarate <=> 3-Methyl-2-oxobutanoic acid + L-Glutamate (R01214, EC 2.6.1.42). Catalysed by branched-chain amino acid aminotransferase: AOR13_3594.
2) 3-Methyl-2-oxobutanoic acid => 2-Dehydropantoate. 5,10-Methylenetetrahydrofolate + 3-Methyl-2-oxobutanoic acid + H2O <=> Tetrahydrofolate + 2-Dehydropantoate (R01226, EC 2.1.2.11). Catalysed by 3-methyl-2-oxobutanoate hydroxymethyltransferase: AOR13_3940.
3) 2-Dehydropantoate => (R)-Pantoate. (R)-Pantoate + NADP+ <=> 2-Dehydropantoate + NADPH + H+ (R02472, EC 1.1.1.169). Catalysed by 2-dehydropantoate 2-reductase: AOR13_2196, AOR13_2355.
4) New starting compound: L-Aspartate => beta-Alanine. Reaction R00489. No gene is listed for this step.
5) (R)-Pantoate + beta-Alanine => Pantothenate. ATP + (R)-Pantoate + beta-Alanine <=> AMP + Diphosphate + Pantothenate (R02473, EC 6.3.2.1). Catalysed by pantoate--beta-alanine ligase: AOR13_3939.

## F420 biosynthesis, archaea (module M00378, partly present)
1) 5-Amino-6-(1-D-ribitylamino)uracil => 5-Amino-5-(4-hydroxybenzyl)-6-(D-ribitylimino)-5,6-dihydrouracil. Reaction R12161. No gene is listed for this step.
2) 5-Amino-5-(4-hydroxybenzyl)-6-(D-ribitylimino)-5,6-dihydrouracil => 7,8-Didemethyl-8-hydroxy-5-deazariboflavin. Reaction R12162. No gene is listed for this step.
3) New starting compound: (2S)-2-Phospholactate => (2S)-Lactyl-2-diphospho-5'-guanosine. (2S)-2-Phospholactate + GTP <=> (2S)-Lactyl-2-diphospho-5'-guanosine + Diphosphate (R09397, EC 2.7.7.68). Catalysed by 2-phospho-L-lactate/phosphoenolpyruvate guanylyltransferase: AOR13_3371.
4) (2S)-Lactyl-2-diphospho-5'-guanosine + 7,8-Didemethyl-8-hydroxy-5-deazariboflavin => Coenzyme F420-0. 7,8-Didemethyl-8-hydroxy-5-deazariboflavin + (2S)-Lactyl-2-diphospho-5'-guanosine <=> Coenzyme F420-0 + GMP (R09398, EC 2.7.8.28). Catalysed by LPPG:FO 2-phospho-L-lactate transferase: AOR13_3370.
5) Coenzyme F420-0 => Coenzyme F420-1. Coenzyme F420-0 + GTP + L-Glutamate <=> Coenzyme F420-1 + GDP + Orthophosphate (R09399, EC 6.3.2.31). Catalysed by coenzyme F420-0:L-glutamate ligase / coenzyme F420-1:gamma-L-glutamate ligase: AOR13_3372.
6) Coenzyme F420-1 => Coenzyme F420. Coenzyme F420-1 + GTP + L-Glutamate <=> Coenzyme F420 + GDP + Orthophosphate (R09400, EC 6.3.2.34). Catalysed by coenzyme F420-0:L-glutamate ligase / coenzyme F420-1:gamma-L-glutamate ligase: AOR13_3372.

## C1-unit interconversion, prokaryotes (module M00140, partly present)
1) Tetrahydrofolate => 5,10-Methylenetetrahydrofolate. 5,10-Methylenetetrahydrofolate + Glycine + H2O <=> Tetrahydrofolate + L-Serine (R00945, EC 2.1.2.1). Catalysed by glycine hydroxymethyltransferase: AOR13_3417, AOR13_871.
2) 5,10-Methylenetetrahydrofolate <=> 5,10-Methenyltetrahydrofolate. 5,10-Methylenetetrahydrofolate + NADP+ <=> 5,10-Methenyltetrahydrofolate + NADPH (R01220, EC 1.5.1.5). Catalysed by methylenetetrahydrofolate dehydrogenase (NADP+) / methenyltetrahydrofolate cyclohydrolase: AOR13_803.
3) 5,10-Methenyltetrahydrofolate <=> 10-Formyltetrahydrofolate. 5,10-Methenyltetrahydrofolate + H2O <=> 10-Formyltetrahydrofolate + H+ (R01655, EC 3.5.4.9). Catalysed by methylenetetrahydrofolate dehydrogenase (NADP+) / methenyltetrahydrofolate cyclohydrolase: AOR13_803.
4) 10-Formyltetrahydrofolate => Tetrahydrofolate. Reaction R00943. No gene is listed for this step.

## Further reactions
Demethylmenaquinol => Menaquinol. Demethylmenaquinol + S-Adenosyl-L-methionine <=> Menaquinol + S-Adenosyl-L-homocysteine (R09736, EC 2.1.1.163). Catalysed by demethylmenaquinone methyltransferase / 2-methoxy-6-polyprenyl-1,4-benzoquinol methylase: AOR13_3990.
Cob(II)yrinate a,c diamide => Adenosyl cobyrinate a,c diamide. 2 ATP + 2 Cob(II)yrinate a,c diamide + [Reduced NADPH---hemoprotein reductase] <=> 2 Triphosphate + 2 Adenosyl cobyrinate a,c diamide + [Oxidized NADPH---hemoprotein reductase] (R12184, EC 2.5.1.17). Catalysed by cob(I)alamin adenosyltransferase: AOR13_1937.
Adenosyl cobyrinate hexaamide => Adenosyl cobinamide. ATP + Adenosyl cobyrinate hexaamide + (R)-1-Aminopropan-2-ol <=> ADP + Orthophosphate + Adenosyl cobinamide (R07302, EC 6.3.1.10). Catalysed by adenosylcobinamide-phosphate synthase: AOR13_308.
Adenosyl cobyrinate hexaamide => Adenosyl cobinamide phosphate. Adenosyl cobyrinate hexaamide + D-1-Aminopropan-2-ol O-phosphate + ATP <=> Adenosyl cobinamide phosphate + ADP + Orthophosphate (R06529, EC 6.3.1.10). Catalysed by adenosylcobinamide-phosphate synthase: AOR13_308.
Coproporphyrin III => Fe-coproporphyrin III. Fe-coproporphyrin III + 2 H+ <=> Coproporphyrin III + Fe2+ (R11329, EC 4.99.1.9). Catalysed by protoporphyrin/coproporphyrin ferrochelatase: AOR13_3859.
L-Tryptophan => L-Formylkynurenine. L-Tryptophan + Oxygen <=> L-Formylkynurenine (R00678, EC 1.13.11.11). Catalysed by tryptophan 2,3-dioxygenase: AOR13_2395.
D-Glucose 1-phosphate => UDP-glucose. UTP + D-Glucose 1-phosphate <=> Diphosphate + UDP-glucose (R00289, EC 2.7.7.9). Catalysed by UTP--glucose-1-phosphate uridylyltransferase: AOR13_2573.
UDP-glucose => UDP-glucuronate. UDP-glucose + H2O + 2 NAD+ <=> UDP-glucuronate + 2 NADH + 2 H+ (R00286, EC 1.1.1.22). Catalysed by UDPglucose 6-dehydrogenase: AOR13_4057.
Thiamin monophosphate => Thiamine. Thiamin monophosphate + H2O <=> Thiamine + Orthophosphate (R02135, EC 3.1.3.1). Catalysed by alkaline phosphatase: AOR13_1054, AOR13_1055, AOR13_751.
3-Aminopropanal => beta-Alanine. 3-Aminopropanal + NAD+ + H2O <=> beta-Alanine + NADH + H+ (R00904, EC 1.2.1.3). Catalysed by aldehyde dehydrogenase (NAD+): AOR13_3022.
8-Amino-7-(carboxyamino)nonanoate => Dethiobiotin. 8-Amino-7-(carboxyamino)nonanoate + ATP <=> Dethiobiotin + ADP + Orthophosphate (R12934, EC 6.3.3.3). Catalysed by dethiobiotin synthetase: AOR13_2161.
Chorismate => 4-Amino-4-deoxychorismate. Chorismate + L-Glutamine <=> 4-Amino-4-deoxychorismate + L-Glutamate (R01716, EC 2.6.1.85). Catalysed by para-aminobenzoate synthetase component II: AOR13_3111; para-aminobenzoate synthetase component I: AOR13_1489.
4-Amino-4-deoxychorismate => 4-Aminobenzoate. 4-Amino-4-deoxychorismate <=> 4-Aminobenzoate + Pyruvate (R05553, EC 4.1.3.38). Catalysed by 4-amino-4-deoxychorismate lyase: AOR13_1850.
Phylloquinone => Phylloquinol. Phylloquinone + NADH + H+ <=> Phylloquinol + NAD+ (R03816, EC 1.6.5.2). Catalysed by NAD(P)H dehydrogenase (quinone): AOR13_1654.
Heme => Heme O. Heme + H2O + trans,trans-Farnesyl diphosphate <=> Heme O + Diphosphate (R07411, EC 2.5.1.141). Catalysed by heme o synthase: AOR13_3609, AOR13_593.
GTP => 7,8-Dihydroneopterin 3'-triphosphate. GTP + H2O <=> 7,8-Dihydroneopterin 3'-triphosphate + Formate (R00424, EC 3.5.4.16). Catalysed by GTP cyclohydrolase IA: AOR13_3886.
4-Methyl-5-(2-phosphooxyethyl)thiazole + 4-Amino-5-hydroxymethyl-2-methylpyrimidine diphosphate => Thiamin monophosphate. 4-Amino-5-hydroxymethyl-2-methylpyrimidine diphosphate + 4-Methyl-5-(2-phosphooxyethyl)thiazole <=> Diphosphate + Thiamin monophosphate (R03223, EC 2.5.1.3). Catalysed by hydroxymethylpyrimidine kinase / phosphomethylpyrimidine kinase / thiamine-phosphate diphosphorylase: AOR13_3377.
Menaquinone => Menaquinol. Menaquinone + H+ + NADH <=> Menaquinol + NAD+ (R02964, EC 1.6.5.2). Catalysed by NAD(P)H dehydrogenase (quinone): AOR13_1654.
NAD+ => NADP+. ATP + NAD+ <=> ADP + NADP+ (R00104, EC 2.7.1.23). Catalysed by NAD+ kinase: AOR13_2102.
Dihydrofolate <=> Folate. Dihydrofolate + NAD+ <=> Folate + NADH + H+ (R02235, EC 1.5.1.3). Catalysed by dihydrofolate reductase: AOR13_2963.
Folate => Tetrahydrofolate. Tetrahydrofolate + 2 NAD+ <=> Folate + 2 NADH + 2 H+ (R00937, EC 1.5.1.3). Catalysed by dihydrofolate reductase: AOR13_2963.
Tetrahydrofolate <=> THF-L-glutamate. ATP + Tetrahydrofolate + L-Glutamate <=> ADP + Orthophosphate + THF-L-glutamate (R00942, EC 6.3.2.17). Catalysed by dihydrofolate synthase / folylpolyglutamate synthase: AOR13_1036.
Folate => Tetrahydrofolate. Tetrahydrofolate + 2 NADP+ <=> Folate + 2 NADPH + 2 H+ (R00940, EC 1.5.1.3). Catalysed by dihydrofolate reductase: AOR13_2963.
Dihydrofolate <=> Folate. Dihydrofolate + NADP+ <=> Folate + NADPH + H+ (R02236, EC 1.5.1.3). Catalysed by dihydrofolate reductase: AOR13_2963.
UDP-glucuronate <=> UDP-D-galacturonate (R01385, EC 5.1.3.6). Catalysed by UDP-glucuronate 4-epimerase: AOR13_744.
4-Amino-5-hydroxymethyl-2-methylpyrimidine => 4-Amino-2-methyl-5-(phosphooxymethyl)pyrimidine. ATP + 4-Amino-5-hydroxymethyl-2-methylpyrimidine <=> ADP + 4-Amino-2-methyl-5-(phosphooxymethyl)pyrimidine (R03471, EC 2.7.1.49). Catalysed by hydroxymethylpyrimidine kinase / phosphomethylpyrimidine kinase / thiamine-phosphate diphosphorylase: AOR13_3377.
Enzyme N6-(dihydrolipoyl)lysine <=> Enzyme N6-(lipoyl)lysine. Enzyme N6-(dihydrolipoyl)lysine + NAD+ <=> Enzyme N6-(lipoyl)lysine + NADH + H+ (R07618, EC 1.8.1.4). Catalysed by dihydrolipoyl dehydrogenase: AOR13_451.
L-Methionine => S-Adenosyl-L-methionine. Orthophosphate + Diphosphate + S-Adenosyl-L-methionine <=> ATP + L-Methionine + H2O (R00177, EC 2.5.1.6). Catalysed by S-adenosylmethionine synthetase: AOR13_2699.
Cob(I)alamin => Cobamide coenzyme. ATP + Cob(I)alamin <=> Triphosphate + Cobamide coenzyme (R01492, EC 2.5.1.17). Catalysed by cob(I)alamin adenosyltransferase: AOR13_1937.
Biopterin => Tetrahydrobiopterin. Tetrahydrobiopterin + 2 NADP+ <=> Biopterin + 2 NADPH + 2 H+ (R01812, EC 1.5.1.33). Catalysed by pteridine reductase: AOR13_1975.
3-(4-Hydroxyphenyl)pyruvate => Homogentisate. 3-(4-Hydroxyphenyl)pyruvate + Oxygen <=> Homogentisate + CO2 (R02521, EC 1.13.11.27). Catalysed by 4-hydroxyphenylpyruvate dioxygenase: AOR13_2015.
L-Cysteine => [Enzyme]-S-sulfanylcysteine. [Enzyme]-cysteine + L-Cysteine <=> [Enzyme]-S-sulfanylcysteine + L-Alanine (R07460, EC 2.8.1.7). Catalysed by cysteine desulfurase: AOR13_776.
Biopterin => 7,8-Dihydrobiopterin. 7,8-Dihydrobiopterin + NADP+ <=> Biopterin + NADPH + H+ (R12644, EC 1.5.1.33). Catalysed by pteridine reductase: AOR13_1975.
7,8-Dihydrobiopterin => Tetrahydrobiopterin. Tetrahydrobiopterin + NADP+ <=> 7,8-Dihydrobiopterin + NADPH + H+ (R11765, EC 1.5.1.3, 1.5.1.33). Catalysed by dihydrofolate reductase: AOR13_2963; pteridine reductase: AOR13_1975.
THF-polyglutamate <=> THF-polyglutamate. ATP + THF-polyglutamate(n) + L-Glutamate <=> ADP + Orthophosphate + THF-polyglutamate(n+1) (R04241, EC 6.3.2.17). Catalysed by dihydrofolate synthase / folylpolyglutamate synthase: AOR13_1036.

## Modules complete in this genome
Riboflavin biosynthesis, plants and bacteria, GTP => riboflavin/FMN/FAD (M00125)
Tetrahydrofolate biosynthesis, GTP => THF (M00126)
Adenine ribonucleotide biosynthesis, IMP => ADP,ATP (M00049)
Pyrimidine ribonucleotide biosynthesis, UMP => UDP/UTP,CDP/CTP (M00052)
NAD biosynthesis, aspartate => quinolinate => NAD (M00115)
Ubiquinone biosynthesis, prokaryotes, chorismate (+ polyprenyl-PP) => ubiquinol (M00117)
Glutathione biosynthesis, glutamate => glutathione (M00118)
Coenzyme A biosynthesis, pantothenate => CoA (M00120)
Heme biosynthesis, plants and bacteria, glutamate => heme (M00121)
Biotin biosynthesis, pimeloyl-ACP/CoA => biotin (M00123)
Pyridoxal phosphate biosynthesis, erythrose-4P => pyridoxal-P (M00124)
Siroheme biosynthesis, glutamyl-tRNA => siroheme (M00846)
Lipoic acid biosynthesis, plants and bacteria, octanoyl-ACP => dihydrolipoyl-E2/H (M00881)
Molybdenum cofactor biosynthesis, GTP => molybdenum cofactor (M00880)
